Pathway: Carbapenem biosynthesis - Streptomyces malaysiensis subsp. malaysiensis DSM 4137
KEGG pathway smal00332
Organism: Streptomyces malaysiensis subsp. malaysiensis DSM 4137 (Prokaryotes > Bacteria > Actinomycetota > Streptomyces)
Derived from the reference map by orthology, which does not show that the pathway is active here.
Class: Metabolism > Biosynthesis of other secondary metabolites

[Reactions]
L-Glutamate => L-Glutamyl 5-phosphate. ATP + L-Glutamate <=> ADP + L-Glutamyl 5-phosphate (R00239, EC 2.7.2.11). Catalysed by glutamate 5-kinase: SMALA_8323, SMALA_2597.
L-Glutamyl 5-phosphate => L-Glutamate 5-semialdehyde. L-Glutamate 5-semialdehyde + Orthophosphate + NADP+ <=> L-Glutamyl 5-phosphate + NADPH + H+ (R03313, EC 1.2.1.41). Catalysed by glutamate-5-semialdehyde dehydrogenase: SMALA_8322, SMALA_2595.
OA-6129 C => Deacetylepithienamycin F. OA-6129 C + H2O <=> Deacetylepithienamycin F + Pantothenate (R10752, EC 3.5.1.-). Catalysed by putative pantetheine hydrolase: SMALA_4678.
C23073 => 8-Dehydroxythienamycin. C23073 + H2O <=> 8-Dehydroxythienamycin + Pantothenate (R13547). Catalysed by putative pantetheine hydrolase: SMALA_4678.
